AAA028G02_SEED_model (celawson87/reverseEcology): Histidine metabolism
Organism: an organism or community that the file does not name
11 reactions and 12 genes.
The model file names no subsystems; reactions are grouped by the subsystem or pathway that their identifiers have in BiGG, VMH, KEGG or MetaCyc, so a group may be only a fragment of its pathway.

1. L-Histidinol-phosphate phosphohydrolase, EC 3.1.3.15
   H2O + L-histidinol-phosphate -> L-Histidinol + H+ + Phosphate  (cytosol_0)
   Genes: AAA028G02_CDS_1234

2. L-Histidinol:NAD+ oxidoreductase, EC 1.1.1.23
   L-Histidinol + NAD <-> L-Histidinal + H+ + NADH  (cytosol_0)
   Genes: AAA028G02_CDS_1077

3. L-Histidinal:NAD+ oxidoreductase, EC 1.1.1.23
   L-Histidinal + H2O + NAD -> 2 H+ + L-Histidine + NADH  (cytosol_0)
   Genes: AAA028G02_CDS_1077

4. Imidazole acetaldehyde:NAD+ oxidoreductase, EC 1.2.1.3
   Imidazole acetaldehyde + H2O + NAD -> 2 H+ + NADH + 4-Imidazoleacetate  (cytosol_0)
   Genes: AAA028G02_CDS_1155 or AAA028G02_CDS_1154

5. 5-Amino-2-oxopentanoate:2-oxoglutarate aminotransferase, EC 2.6.1.9
   L-histidinol-phosphate + 2-Oxoglutarate <-> imidazole acetol-phosphate + L-Glutamate  (cytosol_0)
   Genes: AAA028G02_CDS_1078 and unknown gene

6. 1-(5-Phospho-D-ribosyl)-ATP:pyrophosphate phosphoribosyl-transferase, EC 2.4.2.17
   ATP + PRPP -> PPi + Phosphoribosyl-ATP  (cytosol_0)
   Genes: AAA028G02_CDS_947

7. Phosphoribosyl-ATP pyrophosphohydrolase, EC 3.6.1.31
   H2O + Phosphoribosyl-ATP -> Phosphoribosyl-AMP + PPi  (cytosol_0)
   Genes: AAA028G02_CDS_946 and unknown gene

8. 1-(5-phospho-D-ribosyl)-AMP 1,6-hydrolase, EC 3.5.4.19
   H2O + Phosphoribosyl-AMP <-> phosphoribosylformiminoaicar-phosphate  (cytosol_0)
   Genes: AAA028G02_CDS_946 and unknown gene

9. N-(5'-Phospho-D-ribosylformimino)-5-amino-1-, EC 5.3.1.16
   phosphoribosylformiminoaicar-phosphate <-> phosphoribulosylformimino-AICAR-phosphate  (cytosol_0)
   Genes: AAA028G02_CDS_1081 or AAA028G02_CDS_1082

10. Imidazole-glycerol-3-phosphate synthase, EC 2.4.2.-, 4.1.3.-, 4.3.2.10
   phosphoribulosylformimino-AICAR-phosphate + L-Glutamine -> H+ + AICAR + L-Glutamate + D-erythro-imidazol-glycerol-phosphate  (cytosol_0)
   Genes: AAA028G02_CDS_1083 and AAA028G02_CDS_1080

11. D-erythro-1-(Imidazol-4-yl)glycerol 3-phosphate hydro-lyase, EC 4.2.1.19
   D-erythro-imidazol-glycerol-phosphate -> imidazole acetol-phosphate + H2O  (cytosol_0)
   Genes: AAA028G02_CDS_1079

Genes: AAA028G02_CDS_1234, AAA028G02_CDS_1155, AAA028G02_CDS_1154, AAA028G02_CDS_946, AAA028G02_CDS_1081, AAA028G02_CDS_1082, AAA028G02_CDS_1078, AAA028G02_CDS_1077, AAA028G02_CDS_1079, AAA028G02_CDS_947, AAA028G02_CDS_1083, AAA028G02_CDS_1080